One subsystem of 451.12 (emmamglass/PATHGENN), a genome-scale metabolic model of Legionella micdadei: 13 reactions and 23 genes.
The model file names no subsystems; reactions are grouped by the subsystem or pathway that their identifiers have in BiGG, VMH, KEGG or MetaCyc, so a group may be only a fragment of its pathway.
Gene identifiers with a prefix, such as tmc:LMI_0302, appear to be sequence matches in KEGG and can belong to other species.

reaction | equation | compartment | EC | gene rule | PMID
(5-Glutamyl)-peptide:amino-acid 5-glutamyltransferase | R-S-Glutathione + H2O ⇌ R-S-Cysteinylglycine + L-Glutamate | cytosol | 2.3.2.2 | tmc:LMI_0302 | -
Glutathione Gamma-Glutamylaminopeptidase | H2O + GSH ⇌ L-Glutamate + Cys-Gly | cytosol | 2.3.2.2, 3.4.19.13 | tmc:LMI_0302 | -
Gamma-Glutamylcysteine Synthetase | ATP + L-Glutamate + L-Cysteine → gamma-Glutamylcysteine + ADP + Phosphate + H+ | cytosol | 6.3.2.2 | cbv:U729_2478 or slac:SKTS_23490 or tmc:LMI_2573 or fll:EI427_24770 or tmc:LMI_1311 or sng:SNE_A10500 or tmc:LMI_1822 | -
Glutathione Synthase | ATP + Glycine + gamma-Glutamylcysteine → ADP + Phosphate + GSH + H+ | cytosol | 6.3.2.3 | tmc:LMI_2572 | -
Glutathione:L-Amino-Acid 5-Glutamyltransferase | L-Amino acid + GSH ⇌ (5-L-Glutamyl)-L-amino acid + Cys-Gly | cytosol | 2.3.2.2 | tmc:LMI_0302 | -
L-cysteinylglycine dipeptidase | H2O + Cys-Gly ⇌ Glycine + L-Cysteine | cytosol | 3.4.11.1, 3.4.11.2, 3.4.11.23 | tmc:LMI_0982 or tmc:LMI_0216 or nur:ATY38_14835 or tmc:LMI_0980 | -
Cytosol Aminopeptidase | H2O + R-S-Cysteinylglycine ⇌ R-S-Alanine + Glycine | cytosol | 3.4.11.1, 3.4.11.2, 3.4.11.23 | tmc:LMI_0982 or tmc:LMI_0216 or nur:ATY38_14835 or tmc:LMI_0980 | -
GLUTATHIONE PEROXIDASE 6 | H2O2 + 2 GSH → 2 H2O + Oxidized glutathione | cytosol | 1.11.1.9 | lku:APS55_06785 or tmc:LMI_2777 | -
Glutathione Reductase (Nadph) | NADPH + H+ + Oxidized glutathione ⇌ NADP + 2 GSH | cytosol | 1.6.4.2, 1.8.1.7 | tmc:LMI_0604 or mzh:Mzhil_1631 | -
glutathione:protein-disulfide oxidoreductase | Protein dithiol + Oxidized glutathione ⇌ Protein disulfide + 2 GSH | cytosol | 1.8.4.2 | hmc:HYPMC_4105 | -
5-OXOPROLINASE-(ATP-HYDROLYSING)-RXN | 5-Oxoproline + 2 H2O + ATP ⇌ ADP + Phosphate + L-Glutamate + H+ | cytosol | 3.5.2.9 | tmc:LMI_1564 | -
S-adenosylmethioninamine:cadaverine 3-aminopropyltransferase | Cadaverine + S-Adenosylmethioninamine ⇌ Aminopropylcadaverine + H+ + 5-Methylthioadenosine | cytosol | 2.5.1.16 | ppeo:ABE82_11740 or tmc:LMI_1891 | -
Isocitrate Dehydrogenase (Nadp+) | NADP + Isocitrate → NADPH + CO2 + 2-Oxoglutarate | cytosol | 1.1.1.42 | tmc:LMI_2069 or btr:BT_2082 | -

Genes: tmc:LMI_0302, lku:APS55_06785, tmc:LMI_2777, ppeo:ABE82_11740, tmc:LMI_1891, tmc:LMI_2069, btr:BT_2082, tmc:LMI_0604, mzh:Mzhil_1631, cbv:U729_2478, slac:SKTS_23490, tmc:LMI_2573, fll:EI427_24770, tmc:LMI_1311, sng:SNE_A10500, tmc:LMI_1822, tmc:LMI_0982, tmc:LMI_0216, nur:ATY38_14835, tmc:LMI_0980, tmc:LMI_1564, tmc:LMI_2572, hmc:HYPMC_4105

Subsystem: Glutathione metabolism